Purine metabolism in Vibrio cholerae serotype O1 (strain ATCC 39315 / El Tor Inaba N16961)
Subsystem of Path2Models BMID000000140885, a genome-scale metabolic model of Vibrio cholerae serotype O1 (strain ATCC 39315 / El Tor Inaba N16961). It holds 90 reactions and 75 genes.
The model assigns no subsystems; reactions are grouped by the KEGG pathway of their KEGG reaction, so a group may be only a fragment of its pathway. Arrows are two-way because the pipeline did not curate directions.

1. ATP:pyruvate 2-O-phosphotransferase, EC 2.7.1.40
   pyruvate + ATP ⇌ H(+) + ADP + phosphoenolpyruvate  (intracellular)
   Genes: VC0485 or VC2008 or VCA0708 or VC0756 or VCA0987

2. GTP:pyruvate 2-O-phosphotransferase, EC 2.7.1.40
   H(+) + pyruvate + GTP ⇌ H(+) + GDP(2-) + phosphoenolpyruvate  (intracellular)
   Genes: VC0485 or VC2008 or VCA0708 or VC0756

3. 2'-Deoxyguanosine 5'-diphosphate:oxidized-thioredoxin 2'-oxidoreductase, EC 1.17.4.1
   thioredoxin + GDP(2-) ⇌ thioredoxin disulfide + H2O + dGDP  (intracellular)
   Genes: VC1255 or VC1256

4. ATP:dGMP phosphotransferase, EC 2.7.4.12, 2.7.4.8
   dGDP + ADP ⇌ ATP + dGMP(2-)  (intracellular)
   Genes: VC2708

5. 2'-Deoxyguanosine 5'-monophosphate phosphohydrolase, EC 3.1.3.2, 3.1.3.31, 3.1.3.5, 3.1.3.6, 3.6.1.11
   H2O + dGMP(2-) ⇌ 2'-deoxyguanosine + phosphate  (intracellular)
   Genes: VC0531 or VC1978 or VC2174 or VCA0545

6. Deoxyguanosine:orthophosphate ribosyltransferase, EC 2.4.2.1, 2.4.2.4
   guanine + 2-deoxy-alpha-D-ribose 1-phosphate(2-) ⇌ 2'-deoxyguanosine + phosphate  (intracellular)
   Genes: VC2347 or VCA0053

7. dGTP triphosphohydrolase, EC 3.1.5.1
   H2O + dGTP(3-) ⇌ H(+) + triphosphate(4-) + 2'-deoxyguanosine  (intracellular)
   Genes: VC1979

8. ATP:deoxyguanosine 5'-phosphotransferase, EC 2.7.1.113, 2.7.1.74
   H(+) + dGMP(2-) + ADP ⇌ ATP + 2'-deoxyguanosine  (intracellular)
   Genes: VC0531 or VC1978 or VC2174 or VCA0545

9. 2'-Deoxyguanosine 5'-triphosphate diphosphohydrolase, EC 3.5.4.25, 3.6.1.-, 3.6.1.19, 3.6.1.23, 3.6.1.55, 3.6.1.56
   H2O + dGTP(3-) ⇌ H(+) + diphosphate(3-) + dGMP(2-)  (intracellular)
   Genes: VC0456

10. 5-phosphoribosylamine:diphosphate phospho-alpha-D-ribosyltransferase (glutamate-amidating), EC 2.4.2.14
   H2O + L-glutamine zwitterion + 5-phosphoribosyl diphosphate ⇌ diphosphate(3-) + 5-phosphonato-D-ribosylaminium(1-) + L-glutamate  (intracellular)
   Genes: VC1004

11. Xanthosine-5'-phosphate:L-glutamine amido-ligase (AMP-forming), EC 6.3.4.1, 6.3.5.2
   H2O + 5'-xanthylate(2-) + ATP + L-glutamine zwitterion ⇌ 2 H(+) + diphosphate(3-) + GMP(3-) + AMP + L-glutamate  (intracellular)
   Genes: VC0768

12. 5'-Phosphoribosylformylglycinamide:L-glutamine amido-ligase (ADP-forming), EC 6.3.5.3
   H2O + ATP + L-glutamine zwitterion + N(2)-formyl-N(1)-(5-phospho-D-ribosyl)glycinamide(2-) ⇌ H(+) + 2-(Formamido)-N1-(5-prime-phosphoribosyl)acetamidine + ADP + L-glutamate + phosphate  (intracellular)
   Genes: VC0869

13. 2-(Formamido)-N1-(5-phosphoribosyl)acetamidine cyclo-ligase (ADP-forming), EC 6.3.3.1
   H(+) + ATP + 2-(Formamido)-N1-(5-prime-phosphoribosyl)acetamidine ⇌ H(+) + 5-amino-1-(5-phosphonato-D-ribosyl)imidazol-3-ium + ADP + phosphate  (intracellular)
   Genes: VC2226

14. 5-amino-1-(5-phospho-D-ribosyl)imidazole:carbon-dioxide ligase (ADP-forming), EC 6.3.4.18
   2 H(+) + 5-carboxylatoamino-1-(5-O-phosphonato-D-ribosyl)imidazole(3-) + ADP + phosphate ⇌ ATP + 5-amino-1-(5-phosphonato-D-ribosyl)imidazol-3-ium + bicarbonate  (intracellular)
   Genes: VC0051

15. inosine-5'-phosphate:NADP+ oxidoreductase (aminating), EC 1.6.6.8, 1.7.1.7
   2 H(+) + GMP(3-) + NADPH ⇌ IMP(2-) + NH4(+) + NADP(+)  (intracellular)
   Genes: VCA0197

16. IMP:L-aspartate ligase (GDP-forming), EC 6.3.4.4
   H(+) + IMP(2-) + L-aspartate(1-) + GTP ⇌ 2 H(+) + GDP(2-) + N(6)-(1,2-dicarboxylatoethyl)-AMP(4-) + phosphate  (intracellular)
   Genes: VC2602

17. N6-(1,2-dicarboxyethyl)AMP AMP-lyase (fumarate-forming), EC 4.3.2.2
   AMP + fumarate(2-) ⇌ N(6)-(1,2-dicarboxylatoethyl)-AMP(4-)  (intracellular)
   Genes: VC1126

18. ATP:GMP phosphotransferase, EC 2.7.4.8
   H(+) + GMP(3-) + ATP ⇌ GDP(2-) + ADP  (intracellular)
   Genes: VC2708

19. guanosine-3',5'-bis(diphosphate) 3'-diphosphohydrolase, EC 3.1.7.2
   H(+) + guanosine 3',5'-bis(diphosphate) + H2O ⇌ diphosphate(3-) + GDP(2-)  (intracellular)
   Genes: VC2710

20. polyribonucleotide:phosphate guanylyltransferase, EC 2.7.7.8
   A 3'-phosphopolynucleotide + phosphate ⇌ GDP(2-) + A 3'-phosphopolynucleotide  (intracellular)
   Genes: VC0647

21. polyribonucleotide:phosphate adenylyltransferase, EC 2.7.7.8
   A 3'-phosphopolynucleotide + phosphate ⇌ A 3'-phosphopolynucleotide + ADP  (intracellular)
   Genes: VC0647

22. ATP:polynucleotide adenylyltransferase, EC 2.7.7.19, 2.7.7.48, 2.7.7.6
   ATP + A 3'-phosphopolynucleotide ⇌ diphosphate(3-) + A 3'-phosphopolynucleotide  (intracellular)
   Genes: VC0328 or VC0329 or VC2571 or VC2709

23. GTP:RNA guanylyltransferase (DNA-directed), EC 2.7.7.48, 2.7.7.6
   A 3'-phosphopolynucleotide + GTP ⇌ diphosphate(3-) + A 3'-phosphopolynucleotide  (intracellular)
   Genes: VC0328 or VC0329 or VC2571 or VC2709

24. ATP diphosphate-lyase (cyclizing; 3',5'-cyclic-AMP-forming), EC 4.6.1.1
   ATP ⇌ diphosphate(3-) + 3',5'-cyclic AMP(1-)  (intracellular)
   Genes: VC0122

25. Deoxyadenosine 5'-triphosphate:DNA deoxynucleotidyltransferase (DNA-directed), EC 2.7.7.7
   diphosphate(3-) + DNA ⇌ dATP + DNA  (intracellular)
   Genes: VC0013 or VC0108 or VC0299 or VC0656 or VC0953 or VC1054 or VC1290 or VC2015 or VC2233 or VC2245 or VC2502

26. 2'-Deoxyadenosine 5'-triphosphate:oxydized-thioredoxin 2'-oxidoreductase, EC 1.17.4.2
   thioredoxin + ATP ⇌ thioredoxin disulfide + H2O + dATP  (intracellular)
   Genes: VCA0511

27. ATP:dADP phosphotransferase, EC 2.7.4.6
   ATP + dADP ⇌ dATP + ADP  (intracellular)
   Genes: VC0756 or VC0485 or VC2008 or VCA0708

28. dATP:pyruvate 2-O-phosphotransferase, EC 2.7.1.40
   pyruvate + dATP ⇌ H(+) + dADP + phosphoenolpyruvate  (intracellular)
   Genes: VC0485 or VC2008 or VCA0708 or VC0756

29. 2'-Deoxyadenosine 5'-diphosphate:oxidized-thioredoxin 2'-oxidoreductase, EC 1.17.4.1
   thioredoxin + ADP ⇌ thioredoxin disulfide + H2O + dADP  (intracellular)
   Genes: VC1255 or VC1256

30. ATP:dAMP phosphotransferase, EC 2.7.4.11, 2.7.4.3
   dADP + ADP ⇌ ATP + dAMP  (intracellular)
   Genes: VC0986

31. 2'-Deoxyadenosine 5'-monophosphate phosphohydrolase, EC 3.1.3.5
   H2O + dAMP ⇌ 2'-deoxyadenosine + phosphate  (intracellular)
   Genes: VC0531 or VC1978 or VC2174 or VCA0545

32. Deoxyadenosine aminohydrolase, EC 3.5.4.17, 3.5.4.4
   H(+) + H2O + 2'-deoxyadenosine ⇌ NH4(+) + 2'-deoxyinosine  (intracellular)
   Genes: VC2751

33. Deoxyinosine:orthophosphate ribosyltransferase, EC 2.4.2.1, 2.4.2.4
   hypoxanthine + 2-deoxy-alpha-D-ribose 1-phosphate(2-) ⇌ phosphate + 2'-deoxyinosine  (intracellular)
   Genes: VC2347 or VCA0053

34. Adenosine aminohydrolase, EC 3.5.4.4
   H(+) + H2O + adenosine ⇌ NH4(+) + inosine  (intracellular)
   Genes: VC2751

35. ATP:inosine 5'-phosphotransferase, EC 2.7.1.73
   H(+) + IMP(2-) + ADP ⇌ ATP + inosine  (intracellular)
   Genes: VC1129 or VCA0801

36. Inosine 5'-monophosphate phosphohydrolase, EC 3.1.3.1, 3.1.3.31, 3.1.3.5
   inosine + phosphate ⇌ IMP(2-) + H2O  (intracellular)
   Genes: VC0531 or VC1978 or VC2174 or VCA0545

37. IMP:NAD+ oxidoreductase, EC 1.1.1.205
   H(+) + NADH(2-) + 5'-xanthylate(2-) ⇌ IMP(2-) + H2O + NAD(+)  (intracellular)
   Genes: VC0767

38. IMP:diphosphate phospho-D-ribosyltransferase, EC 2.4.2.8
   hypoxanthine + 5-phosphoribosyl diphosphate ⇌ diphosphate(3-) + IMP(2-)  (intracellular)
   Genes: VC0585

39. Inosine 5'-triphosphate pyrophosphohydrolase, EC 3.6.1.-, 3.6.1.19, 3.6.1.8
   H2O + ITP(3-) ⇌ H(+) + diphosphate(3-) + IMP(2-)  (intracellular)
   Genes: VC2450 or VC0456

40. IMP 1,2-hydrolase (decyclizing), EC 2.1.2.3, 3.5.4.10
   IMP(2-) + H2O ⇌ 5-formamido-1-(5-phospho-D-ribosyl)imidazole-4-carboxamide(2-)  (intracellular)
   Genes: VC0276

41. 10-Formyltetrahydrofolate:5'-phosphoribosyl-5-amino-4-imidazolecarboxamide formyltransferase, EC 2.1.2.3
   10-formyltetrahydrofolate(2-) + 5-amino-1-(5-phospho-D-ribosyl)imidazole-4-carboxamide(2-) ⇌ 5-formamido-1-(5-phospho-D-ribosyl)imidazole-4-carboxamide(2-) + (6S)-5,6,7,8-tetrahydrofolate  (intracellular)
   Genes: VC0276 or VC1228 or VC2227 or VCA0614

42. 5-formaminoimidazole-4-carboxamide-1-beta-D-ribofuranosyl 5'-monophosphate synthetase, EC 6.3.4.-
   ATP + 5-amino-1-(5-phospho-D-ribosyl)imidazole-4-carboxamide(2-) + formate ⇌ 5-formamido-1-(5-phospho-D-ribosyl)imidazole-4-carboxamide(2-) + ADP + phosphate  (intracellular)
   Genes: VC0276

43. 10-Formyltetrahydrofolate:5'-phosphoribosylglycinamide formyltransferase, EC 2.1.2.2
   H(+) + N(2)-formyl-N(1)-(5-phospho-D-ribosyl)glycinamide(2-) + (6S)-5,6,7,8-tetrahydrofolate ⇌ 10-formyltetrahydrofolate(2-) + N(1)-(5-phospho-D-ribosyl)glycinamide(1-)  (intracellular)
   Genes: VC1228 or VC2227 or VC0276 or VCA0614

44. 5-Phospho-D-ribosylamine:glycine ligase (ADP-forming), EC 6.3.4.13
   H(+) + N(1)-(5-phospho-D-ribosyl)glycinamide(1-) + ADP + phosphate ⇌ glycine + ATP + 5-phosphonato-D-ribosylaminium(1-)  (intracellular)
   Genes: VC0275

45. 5'-Inosinate phosphoribohydrolase, EC 3.2.2.12
   hypoxanthine + D-ribose 5-phosphate ⇌ IMP(2-) + H2O  (intracellular)
   Genes: VC0585

46. AMP:diphosphate phospho-D-ribosyltransferase, EC 2.4.2.7, 2.4.2.8
   adenine + 5-phosphoribosyl diphosphate ⇌ diphosphate(3-) + AMP  (intracellular)
   Genes: VC1053

47. Xanthosine-5'-phosphate:ammonia ligase (AMP-forming), EC 6.3.4.1, 6.3.5.2
   2 H(+) + diphosphate(3-) + GMP(3-) + AMP ⇌ NH4(+) + 5'-xanthylate(2-) + ATP  (intracellular)
   Genes: VC0768

48. XMP:pyrophosphate phosphoribosyltransferase, EC 2.4.2.22, 2.4.2.8
   9H-xanthine + 5-phosphoribosyl diphosphate ⇌ diphosphate(3-) + 5'-xanthylate(2-)  (intracellular)
   Genes: VC0585 or VC2277

49. GMP:diphosphate 5-phospho-alpha-D-ribosyltransferase, EC 2.4.2.22, 2.4.2.7, 2.4.2.8
   guanine + 5-phosphoribosyl diphosphate ⇌ diphosphate(3-) + GMP(3-)  (intracellular)
   Genes: VC0585 or VC2277 or VC1053

50. Guanosine 5'-monophosphate phosphohydrolase, EC 3.1.3.1, 3.1.3.2, 3.1.3.25, 3.1.3.31, 3.1.3.5, 3.1.3.6, 3.6.1.11
   guanosine + phosphate ⇌ GMP(3-) + H2O  (intracellular)
   Genes: VC0531 or VC1978 or VC2174 or VCA0545

51. ATP:guanosine 5'-phosphotransferase, EC 2.7.1.73
   H(+) + GMP(3-) + ADP ⇌ ATP + guanosine  (intracellular)
   Genes: VC1129 or VCA0801

52. guanosine:phosphate alpha-D-ribosyltransferase, EC 2.4.2.1, 2.4.2.15
   guanine + alpha-D-ribose 1-phosphate(2-) ⇌ guanosine + phosphate  (intracellular)
   Genes: VC2347 or VCA0053

53. GTP diphosphohydrolase (diphosphate-forming), EC 3.5.4.25, 3.6.1.19, 3.6.1.55, 3.6.1.8, 3.6.1.9
   H2O + GTP ⇌ H(+) + diphosphate(3-) + GMP(3-)  (intracellular)
   Genes: VC2450 or VC0456

54. Deoxyguanosine 5'-triphosphate:DNA deoxynucleotidyltransferase (DNA-directed), EC 2.7.7.7
   diphosphate(3-) + DNA ⇌ dGTP(3-) + DNA  (intracellular)
   Genes: VC0013 or VC0108 or VC0299 or VC0656 or VC0953 or VC1054 or VC1290 or VC2015 or VC2233 or VC2245 or VC2502

55. ATP:dGDP phosphotransferase, EC 2.7.4.6
   H(+) + ATP + dGDP ⇌ dGTP(3-) + ADP  (intracellular)
   Genes: VC0756 or VC0485 or VC2008 or VCA0708

56. 2'-Deoxyguanosine 5'-triphosphate:oxydized-thioredoxin 2'-oxidoreductase, EC 1.17.4.2
   thioredoxin + GTP ⇌ thioredoxin disulfide + H2O + dGTP(3-)  (intracellular)
   Genes: VCA0511

57. dGTP:pyruvate 2-O-phosphotransferase, EC 2.7.1.40
   pyruvate + dGTP(3-) ⇌ H(+) + dGDP + phosphoenolpyruvate  (intracellular)
   Genes: VC0485 or VC2008 or VCA0708 or VC0756

58. ATP:sulfate adenylyltransferase, EC 2.7.7.4
   H(+) + ATP + sulfate ⇌ diphosphate(3-) + adenosine 5'-phosphosulfate  (intracellular)
   Genes: VC2559 or VC2560

59. ATP:adenylylsulfate 3'-phosphotransferase, EC 2.7.1.25
   H(+) + 3'-phosphoadenosine-5'-phosphosulfate + ADP ⇌ adenosine 5'-phosphosulfate + ATP  (intracellular)
   Genes: VC2558 or VC2722

60. XTP pyrophosphohydrolase, EC 3.6.1.-, 3.6.1.19
   H(+) + diphosphate(3-) + 5'-xanthylate(2-) ⇌ XTP(3-) + H2O  (intracellular)
   Genes: VC0456

61. ATP diphosphohydrolase (diphosphate-forming), EC 3.6.1.8, 6.5.1.1, 6.5.1.3
   H2O + ATP ⇌ H(+) + diphosphate(3-) + AMP  (intracellular)
   Genes: VC2450

62. 2'-Deoxyinosine-5'-triphosphate pyrophosphohydrolase, EC 3.6.1.-, 3.6.1.19
   dITP + H2O ⇌ H(+) + diphosphate(3-) + dIMP  (intracellular)
   Genes: VC0456

63. GTP diphosphate-lyase (cyclizing; 3',5'-cyclic-GMP-forming), EC 4.6.1.1, 4.6.1.2
   diphosphate(3-) + 3',5'-cyclic GMP(1-) ⇌ GTP  (intracellular)
   Genes: VC0122

64. 1-(5'-Phosphoribosyl)-5-amino-4-imidazolecarboxamide:pyrophosphate phosphoribosyltransferase, EC 2.4.2.7
   5-phosphoribosyl diphosphate + 5-amino-4-imidazolecarboxyamide ⇌ diphosphate(3-) + 5-amino-1-(5-phospho-D-ribosyl)imidazole-4-carboxamide(2-)  (intracellular)
   Genes: VC1053

65. 1-(5'-Phosphoribosyl)-5-amino-4-(N-succinocarboxamide)-imidazole AMP-lyase, EC 4.3.2.2
   (2S)-2-[5-amino-1-(5-O-phosphonato-beta-D-ribosyl)imidazole-4-carboxamido]succinate ⇌ 5-amino-1-(5-phospho-D-ribosyl)imidazole-4-carboxamide(2-) + fumarate(2-)  (intracellular)
   Genes: VC1126

66. Xanthosine 5'-phosphate phosphohydrolase, EC 3.1.3.5
   H2O + 5'-xanthylate(2-) ⇌ xanthosine + phosphate  (intracellular)
   Genes: VC0531 or VC1978 or VC2174 or VCA0545

67. Xanthosine:orthophosphate ribosyltransferase, EC 2.4.2.-, 2.4.2.1
   9H-xanthine + alpha-D-ribose 1-phosphate(2-) ⇌ xanthosine + phosphate  (intracellular)
   Genes: VC2347 or VCA0053

68. inosine:phosphate alpha-D-ribosyltransferase, EC 2.4.2.1, 2.4.2.15, 2.4.2.44
   hypoxanthine + alpha-D-ribose 1-phosphate(2-) ⇌ inosine + phosphate  (intracellular)
   Genes: VC2347 or VCA0053

69. Deoxyadenosine:orthophosphate ribosyltransferase, EC 2.4.2.1, 2.4.2.4
   adenine + 2-deoxy-alpha-D-ribose 1-phosphate(2-) ⇌ 2'-deoxyadenosine + phosphate  (intracellular)
   Genes: VC2347 or VCA0053

70. ATP:deoxyadenosine 5'-phosphotransferase, EC 2.7.1.74, 2.7.1.76
   H(+) + dAMP + ADP ⇌ ATP + 2'-deoxyadenosine  (intracellular)
   Genes: VC0531 or VC1978 or VC2174 or VCA0545

71. ATP:GDP phosphotransferase, EC 2.7.4.6, 2.7.4.8
   H(+) + GTP + ADP ⇌ ATP + GDP(2-)  (intracellular)
   Genes: VC0756 or VC0485 or VC2008 or VCA0708

72. ATP:D-ribose-5-phosphate diphosphotransferase, EC 2.7.6.1
   H(+) + AMP + 5-phosphoribosyl diphosphate ⇌ ATP + D-ribose 5-phosphate  (intracellular)
   Genes: VC2183

73. D-Ribose 1,5-phosphomutase, EC 5.4.2.2, 5.4.2.7
   alpha-D-ribose 1-phosphate(2-) ⇌ D-ribose 5-phosphate  (intracellular)
   Genes: VC2348 or VC2095

74. ADP-ribose ribophosphohydrolase, EC 3.6.1.-, 3.6.1.13, 3.6.1.21, 3.6.1.53
   H2O + ADP-D-ribose ⇌ 2 H(+) + AMP + D-ribose 5-phosphate  (intracellular)
   Genes: VC2435 or VCA0764 or VC2721

75. 1-(5-Phosphoribosyl)-5-amino-4-carboxyimidazole:L-aspartate ligase (ADP-forming), EC 6.3.2.6
   H(+) + (2S)-2-[5-amino-1-(5-O-phosphonato-beta-D-ribosyl)imidazole-4-carboxamido]succinate + ADP + phosphate ⇌ ATP + L-aspartate(1-) + 5-amino-1-(5-phosphonato-D-ribosyl)imidazole-4-carboxylate  (intracellular)
   Genes: VC1190

76. 5-carboxyamino-1-(5-phospho-D-ribosyl)imidazole carboxymutase, EC 5.4.99.18
   5-amino-1-(5-phosphonato-D-ribosyl)imidazole-4-carboxylate ⇌ 5-carboxylatoamino-1-(5-O-phosphonato-D-ribosyl)imidazole(3-)  (intracellular)
   Genes: VC0052

77. ATP:ADP phosphatransferase, EC 2.4.2.12, 2.7.4.6, 3.6.4.10
   ATP + ADP ⇌ ATP + ADP  (intracellular)
   Genes: VC0756 or VC0485 or VC2008 or VCA0708

78. ATP:AMP phosphotransferase, EC 2.7.4.3
   AMP + ATP ⇌ 2 ADP  (intracellular)
   Genes: VC0986

79. ATP:IDP phosphotransferase, EC 2.7.4.6
   H(+) + ATP + IDP ⇌ ITP(3-) + ADP  (intracellular)
   Genes: VC0756

80. guanosine 3'-diphosphate 5'-triphosphate 5'-phosphohydrolase, EC 3.6.1.11, 3.6.1.40
   2 H(+) + guanosine 3',5'-bis(diphosphate) + phosphate ⇌ H(+) + guanosine 3'-diphosphate 5'-triphosphate + H2O  (intracellular)
   Genes: VC0304 or VC0722

81. ATP:GTP 3'-diphosphotransferase, EC 2.7.6.5
   H(+) + AMP + guanosine 3'-diphosphate 5'-triphosphate ⇌ ATP + GTP  (intracellular)
   Genes: VC2451

82. P1,P4-bis(5'-adenosyl)-tetraphosphate nucleotidebisphosphohydrolase, EC 3.6.1.41
   2 H(+) + 2 ADP ⇌ P(1),P(4)-bis(5'-adenosyl) tetraphosphate(4-) + H2O  (intracellular)
   Genes: VC0441

83. 2',3'-Cyclic GMP 3'-nucleotidohydrolase, EC 3.1.4.16
   H2O + 2',3'-cyclic GMP ⇌ H(+) + 3'-GMP  (intracellular)
   Genes: VC2416 or VC2562

84. 2',3'-Cyclic AMP 3'-nucleotidohydrolase, EC 3.1.4.16
   H2O + 2',3'-cyclic AMP ⇌ H(+) + 3'-AMP  (intracellular)
   Genes: VC2416 or VC2562

85. ATP phosphohydrolase, EC 3.6.3.6
   H2O + ATP ⇌ H(+) + ADP + phosphate  (intracellular)
   Genes: VC2450

86. ATP:dIDP phosphotransferase, EC 2.7.4.6
   dIDP + ATP ⇌ dITP + ADP  (intracellular)
   Genes: VC0756

87. ATP:adenosine 5'-phosphotransferase, EC 2.7.1.20, 2.7.1.74
   H(+) + AMP + ADP ⇌ adenosine + ATP  (intracellular)
   Genes: VC0531 or VC1978 or VC2174 or VCA0545

88. Adenosine 5'-monophosphate phosphohydrolase, EC 3.1.3.1, 3.1.3.2, 3.1.3.31, 3.1.3.5, 3.1.3.6, 3.6.1.11, 3.6.1.5, 3.6.1.9
   adenosine + phosphate ⇌ AMP + H2O  (intracellular)
   Genes: VC0531 or VC1978 or VC2174 or VCA0545

89. Adenosine:phosphate alpha-D-ribosyltransferase, EC 2.4.2.1, 2.4.2.28
   adenosine + phosphate ⇌ adenine + alpha-D-ribose 1-phosphate(2-)  (intracellular)
   Genes: VC2347 or VCA0053

90. Adenosine ribohydrolase, EC 3.2.2.1, 3.2.2.7, 3.2.2.8
   H2O + adenosine ⇌ adenine + beta-D-ribose  (intracellular)
   Genes: VC2347 or VCA0053